Squalene and cholesterol synthesis in Escherichia coli KTE148
Subsystem of AGORA2 Escherichia coli KTE148, a genome-scale metabolic model of Escherichia coli KTE148, version 2.01. It holds 4 reactions and 8 genes.

reaction | equation | compartment | EC | gene rule | PMID
DPMVDc: Diphosphomevalonate Decarboxylase, Cytosol | (R)-5-Diphosphomevalonate + ATP => ADP + CO2 + Isopentenyl diphosphate + phosphate | cytosol | - | WP_000137653.1 | -
IPDDI: Isopentenyl-Diphosphate D-Isomerase | Isopentenyl diphosphate <=> Dimethylallyl diphosphate | cytosol | 5.3.3.2 | WK7_RS09580 or WP_001192798.1 | -
FDPDPL: (2E,6E)-farnesyl-diphosphate diphosphate-lyase(alpha-farnesene-forming) | Farnesyl diphosphate <=> alpha-Farnesene + Diphosphate | cytosol | - | WP_001296258.1 or WK7_RS11985 | -
MEVK1c: Mevalonate Kinase (ATP) Cytosol | ATP + (R)-mevalonate => (R)-5-phosphonatomevalonate(3-) + ADP + H+ | cytosol | - | WP_001219313.1 or WK7_RS10195 or WP_000559091.1 | -

Genes: WP_000137653.1, WP_001296258.1, WK7_RS11985, WK7_RS09580, WP_001192798.1, WP_001219313.1, WK7_RS10195, WP_000559091.1